Glycine and Serine Metabolism in Clostridioides difficile CD196
Subsystem of CD196_heme (qBioTurin/EpiCell_CDifficile), a genome-scale metabolic model of Clostridioides difficile CD196. It holds 5 reactions and 7 genes.
The model file names no subsystems; reactions are grouped by the subsystem or pathway that their identifiers have in BiGG, VMH, KEGG or MetaCyc, so a group may be only a fragment of its pathway.

1. Alanine glyoxylate aminotransferase (irreversible) (AGTi), EC 2.6.1.44
   L-alanine + glyoxylate => Glycine + pyruvate  (cytosol)
   Genes: 645462.11.peg.915

2. glycine hydroxymethyltransferase, reversible (GHMT2r), EC 2.1.2.1
   5,6,7,8-Tetrahydrofolate + L-serine <=> H2O + Glycine + 5,10-Methylenetetrahydrofolate  (cytosol)
   Genes: 645462.11.peg.2724 or 645462.11.peg.2841

3. phosphoserine transaminase (PSERT), EC 2.6.1.52
   L-glutamate(1-) + 3-phosphonatooxypyruvate(3-) => 2-Oxoglutarate + O-Phospho-L-serine  (cytosol)
   Genes: 645462.11.peg.2525

4. phosphoserine phosphatase (L-serine) (PSP_L), EC 3.1.3.3
   H2O + O-Phospho-L-serine => phosphate + L-serine  (cytosol)
   Genes: 645462.11.peg.339 or 645462.11.peg.904

5. L-threonine dehydrogenase (THRD), EC 1.1.1.103
   NAD+ + L-threonine => H+ + NADH + L-2-amino-3-oxobutanoic acid  (cytosol)
   Genes: 645462.11.peg.1821